model_r8 (LabFisUFV/lista-GEM): 2-Oxocarboxylic acid metabolism
Organism: an organism or community that the file does not name
54 reactions and 32 genes.
The model file names no subsystems; reactions are grouped by the subsystem or pathway that their identifiers have in BiGG, VMH, KEGG or MetaCyc, so a group may be only a fragment of its pathway.

reaction | equation | compartment | EC | gene rule | PMID
2-methylcitrate synthase | H2O + oxaloacetate + propionyl-CoA => 2-methylcitrate + CoA + H+ | mitochondrion | 2.3.3.1 | ODQ74140.1 or ODQ76391.1 | -
2-oxo-4-methyl-3-carboxypentanoate decarboxylation | (2S)-2-isopropyl-3-oxosuccinate + H+ => 4-methyl-2-oxopentanoate + CO2 | mitochondrion | 2.6.1.42 | ODQ72828.1 or ODQ75243.1 | -
leucine transaminase | 2-oxoglutarate + L-leucine <=> 4-methyl-2-oxopentanoate + L-glutamate | mitochondrion | 2.6.1.42 | ODQ72828.1 or ODQ75243.1 | -
acteylornithine transaminase | 2-acetamido-5-oxopentanoate + L-glutamate => 2-oxoglutarate + N(2)-acetyl-L-ornithine | mitochondrion | 2.6.1.11 | ODQ75857.1 | -
isoleucine transaminase | 2-oxoglutarate + L-isoleucine <=> (S)-3-methyl-2-oxopentanoate + L-glutamate | mitochondrion | 2.6.1.42 | ODQ72828.1 or ODQ75243.1 | -
aspartate transaminase | L-glutamate + oxaloacetate => 2-oxoglutarate + L-aspartate | mitochondrion | 2.6.1.1 | ODQ71164.1 or ODQ72051.1 | -
L-alanine transaminase | 2-oxoglutarate + L-alanine <=> L-glutamate + pyruvate | mitochondrion | 2.6.1.2 | ODQ72596.1 | -
N-acteylglutamate synthase | acetyl-CoA + L-glutamate => CoA + H+ + N-acetyl-L-glutamate | mitochondrion | 2.3.1.1, 2.3.1.35 | ODQ73102.1 | -
acetylglutamate kinase | ATP + N-acetyl-L-glutamate => ADP + N-acetyl-L-gamma-glutamyl phosphate | mitochondrion | 1.2.1.38, 2.7.2.8 | ODQ69693.1 | -
N-acetyl-g-glutamyl-phosphate reductase | H+ + N-acetyl-L-gamma-glutamyl phosphate + NADPH => 2-acetamido-5-oxopentanoate + NADP(+) + phosphate | mitochondrion | 1.2.1.38, 2.7.2.8 | ODQ69693.1 | -
isocitrate dehydrogenase | isocitrate + NADP(+) => 2-oxoglutarate + CO2 + NADPH | mitochondrion | 1.1.1.42 | ODQ71238.1 | -
L-erythro-4-hydroxyglutamate:2-oxoglutarate aminotransferase | 2-oxoglutarate + erythro-4-hydroxy-L-glutamic acid => 4-hydroxy-2-oxoglutarate + L-glutamate | mitochondrion | 2.6.1.1 | ODQ71164.1 or ODQ72051.1 | -
ornithine transacetylase | L-glutamate + N(2)-acetyl-L-ornithine => N-acetyl-L-glutamate + ornithine | mitochondrion | 2.3.1.1, 2.3.1.35 | ODQ73102.1 | -
valine transaminase, mitochondiral | 2-oxoglutarate + L-valine <=> 3-methyl-2-oxobutanoate + L-glutamate | mitochondrion | 2.6.1.42 | ODQ72828.1 or ODQ75243.1 | -
2-isopropylmalate synthase | 3-methyl-2-oxobutanoate + acetyl-CoA + H2O => 2-isopropylmalate + CoA + H+ | mitochondrion | 2.3.3.13 | ODQ71171.1 | -
homocitrate synthase | 2-oxoglutarate + acetyl-CoA + H2O => CoA + H+ + homocitrate | mitochondrion | 2.3.3.14 | ODQ74531.1 | -
2-methylcitrate dehydratase | homocitrate <=> but-1-ene-1,2,4-tricarboxylic acid + H2O | mitochondrion | 4.2.1.36 | ODQ72629.1 | -
homoacontinate hydratase | but-1-ene-1,2,4-tricarboxylic acid + H2O <=> homoisocitrate | mitochondrion | 4.2.1.36 | ODQ71902.1 or ODQ72528.1 or ODQ72629.1 | -
homoisocitrate dehydrogenase | homoisocitrate + NAD => 2-oxoadipic acid + CO2 + H+ + NADH | mitochondrion | 1.1.1.87 | ODQ68909.1 or ODQ71761.1 or ODQ71778.1 | -
2-aceto-2-hydroxybutanoate synthase | 2-oxobutanoate + H+ + pyruvate => (S)-2-acetyl-2-hydroxybutanoate + CO2 | mitochondrion | 2.2.1.6 | (ODQ72120.1 and ODQ76162.1) or ODQ76162.1 | -
ketol-acid reductoisomerase (2-aceto-2-hydroxybutanoate) | (S)-2-acetyl-2-hydroxybutanoate + H+ + NADPH => (2R,3R)-2,3-dihydroxy-3-methylpentanoate + NADP(+) | mitochondrion | 1.1.1.86 | ODQ74361.1 | -
dihydroxy-acid dehydratase (2,3-dihydroxy-3-methylpentanoate) | (2R,3R)-2,3-dihydroxy-3-methylpentanoate => (S)-3-methyl-2-oxopentanoate + H2O | mitochondrion | 4.2.1.9 | ODQ69780.1 | -
acetolactate synthase | H+ + 2 pyruvate => 2-acetyllactic acid + CO2 | mitochondrion | 2.2.1.6 | (ODQ72120.1 and ODQ76162.1) or ODQ76162.1 | -
acetohydroxy acid isomeroreductase | 2-acetyllactic acid + H+ + NADPH => (R)-2,3-dihydroxy-3-methylbutanoate + NADP(+) | mitochondrion | 1.1.1.86 | ODQ74361.1 | -
dihydroxy-acid dehydratase (2,3-dihydroxy-3-methylbutanoate) | (R)-2,3-dihydroxy-3-methylbutanoate => 3-methyl-2-oxobutanoate + H2O | mitochondrion | 4.2.1.9 | ODQ69780.1 | -
3-isopropylmalate dehydratase | (2R,3S)-3-isopropylmalate <=> 2-isopropylmaleic acid + H2O | cytoplasm | 4.2.1.33 | ODQ71108.1 | -
2-isopropylmalate hydratase | 2-isopropylmaleic acid + H2O <=> 2-isopropylmalate | cytoplasm | 4.2.1.33 | ODQ71108.1 | -
3-isopropylmalate dehydrogenase | (2R,3S)-3-isopropylmalate + NAD => (2S)-2-isopropyl-3-oxosuccinate + H+ + NADH | cytoplasm | 1.1.1.85 | ODQ68909.1 or ODQ74100.1 | -
2-oxo-4-methyl-3-carboxypentanoate decarboxylation | (2S)-2-isopropyl-3-oxosuccinate + H+ => 4-methyl-2-oxopentanoate + CO2 | cytoplasm | 2.6.1.42 | ODQ72828.1 or ODQ75243.1 | -
leucine transaminase | 2-oxoglutarate + L-leucine <=> 4-methyl-2-oxopentanoate + L-glutamate | cytoplasm | 2.6.1.42 | ODQ72828.1 or ODQ75243.1 | -
2-aminoadipate transaminase | 2-oxoadipic acid + L-glutamate <=> 2-oxoglutarate + L-2-aminoadipate | cytoplasm | 2.6.1.39, 2.6.1.57, 2.6.1.7 | ODQ72953.1 | -
aspartate transaminase | 2-oxoglutarate + L-aspartate <=> L-glutamate + oxaloacetate | cytoplasm | 2.6.1.1 | ODQ71164.1 or ODQ72051.1 | -
isoleucine transaminase | 2-oxoglutarate + L-isoleucine <=> (S)-3-methyl-2-oxopentanoate + L-glutamate | cytoplasm | 2.6.1.42 | ODQ72828.1 or ODQ75243.1 | -
phenylalanine transaminase | 2-oxoglutarate + L-phenylalanine <=> keto-phenylpyruvate + L-glutamate | cytoplasm | 2.6.1.39, 2.6.1.57 | ODQ70471.1 or ODQ70511.1 | -
tyrosine transaminase | 3-(4-hydroxyphenyl)pyruvate + L-glutamate <=> 2-oxoglutarate + L-tyrosine | cytoplasm | 2.6.1.39, 2.6.1.57 | ODQ70471.1 or ODQ70511.1 | -
L-erythro-4-hydroxyglutamate:2-oxoglutarate aminotransferase | 2-oxoglutarate + erythro-4-hydroxy-L-glutamic acid => 4-hydroxy-2-oxoglutarate + L-glutamate | cytoplasm | 2.6.1.1 | ODQ71164.1 or ODQ72051.1 | -
valine transaminase | 2-oxoglutarate + L-valine <=> 3-methyl-2-oxobutanoate + L-glutamate | cytoplasm | 2.6.1.42 | ODQ72828.1 or ODQ75243.1 | -
2-isopropylmalate synthase | 3-methyl-2-oxobutanoate + acetyl-CoA + H2O => 2-isopropylmalate + CoA + H+ | cytoplasm | 2.3.3.13 | ODQ71171.1 | -
tryptophan transaminase | 2-oxoglutarate + L-tryptophan => indole-3-pyruvate + L-glutamate | cytoplasm | 2.6.1.39, 2.6.1.57 | ODQ70471.1 or ODQ70511.1 | -
aspartate kinase | ATP + L-aspartate => 4-phospho-L-aspartate + ADP | cytoplasm | 2.7.2.4 | ODQ76338.1 | -
aspartate-semialdehyde dehydrogenase | 4-phospho-L-aspartate + H+ + NADPH => L-aspartate 4-semialdehyde + NADP(+) + phosphate | cytoplasm | 1.2.1.11 | ODQ72485.1 | -
isocitrate dehydrogenase (NADP) | isocitrate + NADP(+) => 2-oxoglutarate + CO2 + NADPH | cytoplasm | 1.1.1.42 | ODQ71238.1 | -
citrate synthase | acetyl-CoA + H2O + oxaloacetate => citrate + CoA + H+ | mitochondrion | 2.3.3.1 | ODQ74140.1 or ODQ76391.1 | -
citrate to cis-aconitate(3-) | citrate <=> cis-aconitate + H2O | mitochondrion | 4.2.1.3 | ODQ71902.1 or ODQ72528.1 | -
cis-aconitate(3-) to isocitrate | cis-aconitate + H2O <=> isocitrate | mitochondrion | 4.2.1.3 | ODQ71902.1 or ODQ72528.1 | -
isocitrate dehydrogenase (NAD+) | isocitrate + NAD => 2-oxoglutarate + CO2 + NADH | mitochondrion | 1.1.1.41 | ODQ68909.1 or ODQ71761.1 or ODQ73490.1 | -
citrate to cis-aconitate(3-), cytoplasmic | citrate <=> cis-aconitate + H2O | cytoplasm | 4.2.1.3 | ODQ71902.1 or ODQ72528.1 | -
cis-aconitate(3-) to isocitrate | cis-aconitate + H2O <=> isocitrate | cytoplasm | 4.2.1.3 | ODQ71902.1 or ODQ72528.1 | -
homocitrate synthase | 2-oxoglutarate + acetyl-CoA + H2O => CoA + H+ + homocitrate | nucleus | 2.3.3.14 | ODQ74531.1 | -
isocitrate dehydrogenase (NADP+), peroxisomal | isocitrate + NADP(+) => 2-oxoglutarate + CO2 + NADPH | peroxisome | 1.1.1.42 | ODQ71238.1 | -
aspartate transaminase | 2-oxoglutarate + L-aspartate <=> L-glutamate + oxaloacetate | peroxisome | 2.6.1.1 | ODQ71164.1 or ODQ72051.1 | -
tyrosine transaminase | 3-(4-hydroxyphenyl)pyruvate + L-glutamate => 2-oxoglutarate + L-tyrosine | peroxisome | 2.6.1.1 | ODQ71164.1 or ODQ72051.1 | -
L-erythro-4-hydroxyglutamate:2-oxoglutarate aminotransferase | 2-oxoglutarate + erythro-4-hydroxy-L-glutamic acid => 4-hydroxy-2-oxoglutarate + L-glutamate | peroxisome | 2.6.1.1 | ODQ71164.1 or ODQ72051.1 | -
citrate synthase, peroxisomal | acetyl-CoA + H2O + oxaloacetate => citrate + CoA + H+ | peroxisome | 2.3.3.16 | ODQ75459.1 | -

Genes: ODQ72120.1, ODQ76162.1, ODQ72953.1, ODQ71108.1, ODQ71171.1, ODQ72629.1, ODQ74140.1, ODQ76391.1, ODQ72828.1, ODQ75243.1, ODQ68909.1, ODQ74100.1, ODQ74361.1, ODQ69693.1, ODQ75857.1, ODQ76338.1, ODQ71164.1, ODQ72051.1, ODQ72485.1, ODQ71902.1, ODQ72528.1, ODQ75459.1, ODQ69780.1, ODQ74531.1, ODQ71761.1, ODQ71778.1, ODQ73490.1, ODQ71238.1, ODQ72596.1, ODQ73102.1, ODQ70471.1, ODQ70511.1